Cardiolipin Biosynthesis CL(10:0/15:1(11Z)/15:1(9Z)/24:0) (SMP0004125, PW004923)

Organism: Saccharomyces cerevisiae
Category: Metabolite Pathway / Metabolic

Description
The biosynthesis of cardiolipin (CL) begins in the endoplasmic reticulum. Glycerone phosphate interacts with an NADPH resulting in the release of NADP and glycerol 3-phosphate. Glycerol 3-phosphate reacts with glycerol-3-phosphate O-acyltransferase resulting in the release of 1-acyl-sn-glycerol 3-phosphate (lysophosphatidic acid or LysoPA). The resulting compound reacts with an acyl-CoA via lysophosphatidate acyltransferase, resulting in the release of a phosphatidic acid (PA or 1,2-diacyl-sn-glycerol 3-phosphate). Phosphatidic acid is transported to the mitochondrial outer membrane. Once in, it gets transported into the mitochondrial inner membrane. The phosphatidic acid reacts with cytidine triphosphate through a phosphatidate cytidyltransferase resulting in the release of a CDP-diacylglycerol (CDP-DG). The resulting compound reacts with a glycerol 3-phosphate through a CDP-diacylglycerol-glycerol-3-phosphate 3-phosphatidyltransferase resulting in the release of cytidine monophosphate and phosphatidylglycerophosphate (PGP). PGP reacts with phosphatidylglycerophosphatase GEP4 resulting in the release of phosphatidylglycerol (PG). PG reacts with a CDP-DG through a cardiolipin synthase resulting in the release of CL and cytidine monophosphate. Cardiolipin remodelling begins with the removal of an acyl chain to form 1-monolysocardiolipin (1-MLCL) via the lipase Cld1p. This is followed by the enzyme Taz1p transferring an acyl chain from a phospholipid (e.g. phosphatidylcholine) to reform cardiolipin.

Steps
1. Hydrogen Ion + Glycerone phosphate + NADPH => NADP + Glycerol 3-phosphate
2. (2E)-Hexadecenoyl-CoA + Glycerol 3-phosphate => Coenzyme A + 1-palmitoylglycerol 3-phosphate; enzyme: Glycerol-3-phosphate O-acyltransferase (GPT2, SCT1)
3. Palmityl-CoA + 1-palmitoylglycerol 3-phosphate => Coenzyme A + PA(10:0/15:1(11Z)); enzyme: oleoyl-CoA: lysophosphatidate acyltransferase (LOA1, ALE1, TGL4, SLC1, TGL5)
4. Transport: PA(10:0/15:1(11Z)) [Mitochondrial Outer Membrane] => PA(10:0/15:1(11Z)) [Inner Membrane]; transporter: Ups1/Mdm35p heterodimer (UPS1, MDM35)
5. Transport: PA(10:0/15:1(11Z)) [Endoplasmic Reticulum] => PA(10:0/15:1(11Z)) [Mitochondrial Outer Membrane]; transporter: ERMES COMPLEX (MMM1, MDM12, MDM10, MDM34)
6. Cytidine triphosphate + Hydrogen Ion + PA(10:0/15:1(11Z)) => Pyrophosphate + CDP-DG(10:0/15:1(11Z)); enzyme: Phosphatidate cytidylyltransferase (CDS1, TAM41); EC 2.7.7.41
7. Glycerol 3-phosphate + CDP-DG(10:0/15:1(11Z)) => Cytidine monophosphate + PGP(16:0/16:0) + Hydrogen Ion; enzyme: CDP-diacylglycerol--glycerol-3-phosphate 3-phosphatidyltransferase (PGS1); EC 2.7.8.5
8. Water + PGP(16:0/16:0) => PG(16:0/16:0) + Phosphate; enzyme: Phosphatidylglycerophosphatase GEP4, mitochondrial (GEP4); EC 3.1.3.27
9. PG(16:0/16:0) + CDP-DG(15:1(9Z)/24:0) => Cytidine monophosphate + CL(10:0/15:1(11Z)/15:1(9Z)/24:0) + Hydrogen Ion; enzyme: Cardiolipin synthase (CMP-forming) (CRD1); EC 2.7.8.41
10. CL(10:0/15:1(11Z)/15:1(9Z)/24:0) => CL(10:0/15:1(11Z)/15:1(9Z)/24:0) (the change is not specified)
11. CL(10:0/15:1(11Z)/15:1(9Z)/24:0) => 1-MLCL(0:0/16:0/16:0/16:0); enzyme: lipase Cldp1 (CENPK1137D_3078)
12. 1-MLCL(0:0/16:0/16:0/16:0) => 2-MLCL(16:0/16:0/16:0/0:0)
13. 2-MLCL(16:0/16:0/16:0/0:0) => 2-MLCL(16:0/16:0/16:0/0:0) (the change is not specified)
14. 2-MLCL(16:0/16:0/16:0/0:0) => CL(10:0/15:1(11Z)/15:1(9Z)/24:0); enzyme: transacylase Taz1p (CENPK1137D_1833)

Proteins
Glycerol-3-phosphate O-acyltransferase 2 (GPT2, P36148); Glycerol-3-phosphate O-acyltransferase 1 (SCT1, P32784); acyl-CoA:lyso-phospholipid acyltransferase (ALE1, Q08548); Probable 1-acyl-sn-glycerol-3-phosphate acyltransferase (SLC1, P33333); Lipase 4 (TGL4, P36165); Lysophosphatidic acid:oleoyl-CoA acyltransferase 1 (LOA1, Q06508); Lipase 5 (TGL5, Q12043); CDP-diacylglycerol--glycerol-3-phosphate 3-phosphatidyltransferase (PGS1, P25578); Phosphatidate cytidylyltransferase, mitochondrial (TAM41, P53230); Phosphatidylglycerophosphatase GEP4, mitochondrial (GEP4, P38812); Protein UPS1, mitochondrial (UPS1, Q05776); Mitochondrial distribution and morphology protein 34 (MDM34, P53083); Phosphatidate cytidylyltransferase (CDS1, P38221); Mitochondrial distribution and morphology protein 35 (MDM35, O60200); Maintenance of mitochondrial morphology protein 1 (MMM1, P41800); Mitochondrial distribution and morphology protein 10 (MDM10, P18409); Mitochondrial distribution and morphology protein 12 (MDM12, Q92328); Cardiolipin synthase (CMP-forming) (CRD1, Q07560); lipase Cldp1 (CENPK1137D_3078, N1P9W4); transacylase Taz1p (CENPK1137D_1833, N1NWI7)

Metabolites
(2E)-Hexadecenoyl-CoA; 1-MLCL(0:0/16:0/16:0/16:0); 1-palmitoylglycerol 3-phosphate; 2-MLCL(16:0/16:0/16:0/0:0); CDP-DG(10:0/15:1(11Z)); CDP-DG(15:1(9Z)/24:0); CL(10:0/15:1(11Z)/15:1(9Z)/24:0); Coenzyme A; Cytidine monophosphate; Cytidine triphosphate; Glycerol 3-phosphate; Glycerone phosphate; Hydrogen Ion; NADP; NADPH; PA(10:0/15:1(11Z)); PG(16:0/16:0); PGP(16:0/16:0); Palmityl-CoA; Phosphate; Pyrophosphate; Water

References
PMID 8196651, PMID 7961476, PMID 15210723, PMID 7476212, PMID 8789261, PMID 9169874, PMID 11544256, PMID 8196765, PMID 24374639, PMID 7608137, PMID 1332308, PMID 8972579, PMID 8203164